Cardiolipin Biosynthesis CL(16:1(9Z)/19:0cycw7/16:1(9Z)/14:0) (SMP0670006)

Organism: Escherichia coli (strain SE11)
Category: Metabolite Pathway / Metabolic
Propagated by homology from SMP0633294

Summary:
Phospholipids are membrane components in E. coli. The major phospholipids of E. coli are phosphatidylethanolamine, phosphatidylglycerol, and cardiolipin. All phospholipids contain sn-glycerol-3-phosphate esterified with fatty acids at the sn-1 and sn-2 positions. The reaction starts from a glycerone phosphate (dihydroxyacetone phosphate) produced in glycolysis. The glycerone phosphate is transformed into an sn-glycerol 3-phosphate (glycerol 3 phosphate) by NADPH-driven glycerol-3-phosphate dehydrogenase. sn-Glycerol 3-phosphate is transformed to a 1-acyl-sn-glycerol 3-phosphate (lysophosphatidic acid). This can be achieved by an sn-glycerol-3-phosphate acyltransferase that interacts either with a long-chain acyl-CoA or with an acyl-[acp]. The 1-acyl-sn-glycerol 3-phosphate is transformed into a 1,2-diacyl-sn-glycerol 3-phosphate (phosphatidic acid) through a 1-acylglycerol-3-phosphate O-acyltransferase. This compound is then converted into a CPD-diacylglycerol through a CTP phosphatidate cytididyltransferase. CPD-diacylglycerol can be transformed either into an L-1-phosphatidylserine or an L-1-phosphatidylglycerol-phosphate through a phosphatidylserine synthase or a phosphatidylglycerophosphate synthase, respectively. The L-1-phosphatidylserine transforms into L-1-phosphatidylethanolamine through a phosphatidylserine decarboxylase. On the other hand, L-1-phosphatidylglycerol-phosphate gets transformed into an L-1-phosphatidyl-glycerol through a phosphatidylglycerophosphatase. These 2 products combine to produce a cardiolipin and an ethanolamine. The L-1 phosphatidyl-glycerol can also interact with cardiolipin synthase resulting in a glycerol and a cardiolipin.